One subsystem of KBase model GCF_000772105.1, a genome-scale metabolic model of Vibrio tubiashii ATCC 19109: 80 reactions and 88 genes.
The model file names no subsystems; reactions are grouped by the subsystem or pathway that their identifiers have in BiGG, VMH, KEGG or MetaCyc, so a group may be only a fragment of its pathway.

reaction | equation | compartment | EC | gene rule | PMID
ADNt2r | H+ [extracellular space] + Adenosine [extracellular space] ⇌ H+ [cytosol] + Adenosine [cytosol] | several | - | IX91_RS19260 and IX91_RS03740 and IX91_RS10365 and IX91_RS11990 | -
Transport of dicarboxylates, extracellular | H+ [extracellular space] + Fumarate [extracellular space] ⇌ H+ [cytosol] + Fumarate [cytosol] | several | 2.A.56.-.- | IX91_RS10300 and IX91_RS16530 | -
Transport of succinate, extracellular | Succinate [extracellular space] + H+ [extracellular space] ⇌ Succinate [cytosol] + H+ [cytosol] | several | 2.A.56.-.- | IX91_RS10300 and IX91_RS16530 | -
L-methionine R-oxide transport via ABC system | H2O [cytosol] + ATP [cytosol] + L-methionine R-oxide [extracellular space] → ADP [cytosol] + Phosphate [cytosol] + H+ [cytosol] + L-methionine R-oxide [cytosol] | several | - | IX91_RS11510 and IX91_RS11515 | -
Lead (Pb+2) ABC transporter | H2O [cytosol] + ATP [cytosol] + Pb [cytosol] → ADP [cytosol] + Phosphate [cytosol] + H+ [cytosol] + Pb [extracellular space] | several | - | IX91_RS10620 and IX91_RS11185 | -
glycine transport in/out via proton symport | Glycine [extracellular space] + H+ [extracellular space] ⇌ Glycine [cytosol] + H+ [cytosol] | several | 2.A.3.1.- | IX91_RS05035 | -
glycine reversible transport via sodium symport | Glycine [extracellular space] + Na+ [extracellular space] ⇌ Glycine [cytosol] + Na+ [cytosol] | several | - | IX91_RS20465 | -
oligopeptide-transporting ATPase | H2O [cytosol] + ATP [cytosol] + L-alanylglycine [extracellular space] → ADP [cytosol] + Phosphate [cytosol] + H+ [cytosol] + L-alanylglycine [cytosol] | several | 3.6.3.23, 3.A.1.5.- | (IX91_RS23135 and IX91_RS16595 and oppF) or (oppC and IX91_RS20100 and IX91_RS16605) or (IX91_RS16600 and oppD) or IX91_RS14665 or (IX91_RS16615 and IX91_RS22290 and IX91_RS09615 and IX91_RS16880 and IX91_RS23210 and IX91_RS23450) | -
deoxyuridine transport in via proton symport | H+ [extracellular space] + Deoxyuridine [extracellular space] ⇌ H+ [cytosol] + Deoxyuridine [cytosol] | several | - | IX91_RS19260 and IX91_RS03740 and IX91_RS10365 and IX91_RS11990 | -
Dipeptide transport via ABC system (ala-thr) | H2O [cytosol] + ATP [cytosol] + ala-L-Thr-L [extracellular space] → ADP [cytosol] + Phosphate [cytosol] + H+ [cytosol] + ala-L-Thr-L [cytosol] | several | 3.A.1.5.- | (oppF and IX91_RS23135 and IX91_RS16595) or (oppC and IX91_RS16605 and IX91_RS20100) or (IX91_RS16600 and oppD) or IX91_RS14665 or (IX91_RS16615 and IX91_RS22290 and IX91_RS09615 and IX91_RS16880 and IX91_RS23210 and IX91_RS23450) | -
phosphate ABC transporter permease protein | PPi [cytosol] + H+ [cytosol] → PPi [extracellular space] + H+ [extracellular space] | several | - | IX91_RS12485 | -
Dipeptide transport via ABC system (ala-glu) | H2O [cytosol] + ATP [cytosol] + ala-L-glu-L [extracellular space] → ADP [cytosol] + Phosphate [cytosol] + H+ [cytosol] + ala-L-glu-L [cytosol] | several | 3.A.1.5.- | (oppF and IX91_RS23135 and IX91_RS16595) or (oppC and IX91_RS16605 and IX91_RS20100) or (IX91_RS16600 and oppD) or IX91_RS14665 or (IX91_RS16615 and IX91_RS22290 and IX91_RS09615 and IX91_RS16880 and IX91_RS23210 and IX91_RS23450) | -
salicin transport via PEP:Pyr PTS | Phosphoenolpyruvate [cytosol] + Salicin [extracellular space] ⇌ Pyruvate [cytosol] + Salicin-6P [cytosol] | several | - | ptsI and IX91_RS09875 | -
INSt2r | H+ [extracellular space] + Inosine [extracellular space] ⇌ H+ [cytosol] + Inosine [cytosol] | several | - | IX91_RS19260 and IX91_RS03740 and IX91_RS10365 and IX91_RS11990 | -
Transport of cytidine, extracellular | H+ [extracellular space] + Cytidine [extracellular space] ⇌ H+ [cytosol] + Cytidine [cytosol] | several | - | IX91_RS19260 and IX91_RS03740 and IX91_RS10365 and IX91_RS11990 | -
glycerol-3-phosphate transport in via proton symport | H+ [extracellular space] + Glycerol-3-phosphate [extracellular space] ⇌ H+ [cytosol] + Glycerol-3-phosphate [cytosol] | several | - | glpT | -
Transport of thymidine, extracellular | H+ [extracellular space] + Thymidine [extracellular space] ⇌ H+ [cytosol] + Thymidine [cytosol] | several | - | IX91_RS19260 and IX91_RS03740 and IX91_RS10365 and IX91_RS11990 | -
Branched chain amino acid:H+ symporter (Leucine) | H+ [extracellular space] + L-Leucine [extracellular space] ⇌ H+ [cytosol] + L-Leucine [cytosol] | several | - | brnQ | -
oligopeptide-transporting ATPase | H2O [cytosol] + ATP [cytosol] + Cys-Gly [extracellular space] → ADP [cytosol] + Phosphate [cytosol] + H+ [cytosol] + Cys-Gly [cytosol] | several | 3.6.3.23, 3.A.1.5.- | (IX91_RS23135 and IX91_RS16595 and oppF) or (oppC and IX91_RS16605 and IX91_RS20100) or (IX91_RS16600 and oppD) or IX91_RS14665 or (IX91_RS16615 and IX91_RS22290 and IX91_RS09615 and IX91_RS16880 and IX91_RS23210 and IX91_RS23450) | -
Ammonia transport via diffusion | NH3 [extracellular space] ⇌ NH3 [cytosol] | several | - | amt and IX91_RS17375 and IX91_RS07485 and amt and IX91_RS02360 | -
hexanesulfonate transport via ABC system | H2O [cytosol] + ATP [cytosol] + hexanesulfonate [extracellular space] → ADP [cytosol] + Phosphate [cytosol] + H+ [cytosol] + hexanesulfonate [cytosol] | several | - | IX91_RS19565 | -
oligopeptide-transporting ATPase | H2O [cytosol] + ATP [cytosol] + Gly-Met [extracellular space] → ADP [cytosol] + Phosphate [cytosol] + H+ [cytosol] + Gly-Met [cytosol] | several | 3.6.3.23, 3.A.1.5.- | (IX91_RS23135 and IX91_RS16595 and oppF) or (oppC and IX91_RS20100 and IX91_RS16605) or (IX91_RS16600 and oppD) or IX91_RS14665 or (IX91_RS16615 and IX91_RS22290 and IX91_RS09615 and IX91_RS16880 and IX91_RS23210 and IX91_RS23450) | -
Glucose-6-phosphate transport via phosphate antiport | 2 Phosphate [cytosol] + D-glucose-6-phosphate [extracellular space] ⇌ 2 Phosphate [extracellular space] + D-glucose-6-phosphate [cytosol] | several | - | uhpT | -
cytochrome oxidase bo3 (ubiquinol-8: 2.5 protons) | 0.5 O2 [cytosol] + 2.5 H+ [cytosol] + Ubiquinol-8 [cytosol] → H2O [cytosol] + 2.5 H+ [extracellular space] + Ubiquinone-8 [cytosol] | several | - | (cydB and cydA) or sdhC or (petA and IX91_RS12185) or (cydD and cydC) | -
Transport of deoxyadenosine, extracellular | H+ [extracellular space] + Deoxyadenosine [extracellular space] ⇌ H+ [cytosol] + Deoxyadenosine [cytosol] | several | - | IX91_RS19260 and IX91_RS03740 and IX91_RS10365 and IX91_RS11990 | -
Hexadecanoate transport via proton symport | H+ [extracellular space] + Palmitate [extracellular space] ⇌ H+ [cytosol] + Palmitate [cytosol] | several | - | IX91_RS09625 and IX91_RS04700 and IX91_RS04695 | -
oligopeptide-transporting ATPase | H2O [cytosol] + ATP [cytosol] + ala-L-asp-L [extracellular space] → ADP [cytosol] + Phosphate [cytosol] + H+ [cytosol] + ala-L-asp-L [cytosol] | several | 3.6.3.23, 3.A.1.5.- | (oppF and IX91_RS23135 and IX91_RS16595) or (oppC and IX91_RS16605 and IX91_RS20100) or (IX91_RS16600 and oppD) or IX91_RS14665 or (IX91_RS16615 and IX91_RS22290 and IX91_RS09615 and IX91_RS16880 and IX91_RS23210 and IX91_RS23450) | -
Transport of deoxycytidine, extracellular | H+ [extracellular space] + Deoxycytidine [extracellular space] ⇌ H+ [cytosol] + Deoxycytidine [cytosol] | several | - | IX91_RS19260 and IX91_RS03740 and IX91_RS10365 and IX91_RS11990 | -
Branched chain amino acid:H+ symporter (Isoleucine) | H+ [extracellular space] + L-Isoleucine [extracellular space] ⇌ H+ [cytosol] + L-Isoleucine [cytosol] | several | - | brnQ | -
melibiose transport in via symport | H+ [extracellular space] + Melibiose [extracellular space] ⇌ H+ [cytosol] + Melibiose [cytosol] | several | - | melB | -
Gly-Phe ABC transporters | H2O [cytosol] + ATP [cytosol] + Gly-Phe [extracellular space] → ADP [cytosol] + Phosphate [cytosol] + H+ [cytosol] + Gly-Phe [cytosol] | several | 3.A.1.5.- | (oppF and IX91_RS23135 and IX91_RS16595) or (oppC and IX91_RS20100 and IX91_RS16605) or (IX91_RS16600 and oppD) or IX91_RS14665 or (IX91_RS16615 and IX91_RS22290 and IX91_RS09615 and IX91_RS16880 and IX91_RS23210 and IX91_RS23450) | -
SERt2 | L-Serine [extracellular space] + H+ [extracellular space] ⇌ L-Serine [cytosol] + H+ [cytosol] | several | 2.A.42.-.- | IX91_RS08675 | -
ferrichrome transport via ABC system | H2O [cytosol] + ATP [cytosol] + Ferrichrome [extracellular space] → ADP [cytosol] + Phosphate [cytosol] + H+ [cytosol] + Ferrichrome [cytosol] | several | - | fhuB and IX91_RS18350 and IX91_RS18345 and fhuB | -
Gly-Cys ABC transporters | H2O [cytosol] + ATP [cytosol] + Gly-Cys [extracellular space] → ADP [cytosol] + Phosphate [cytosol] + H+ [cytosol] + Gly-Cys [cytosol] | several | 3.A.1.5.- | (oppF and IX91_RS23135 and IX91_RS16595) or (oppC and IX91_RS20100 and IX91_RS16605) or (IX91_RS16600 and oppD) or IX91_RS14665 or (IX91_RS16615 and IX91_RS22290 and IX91_RS09615 and IX91_RS16880 and IX91_RS23210 and IX91_RS23450) | -
deoxyguanosine transport in via proton symport | H+ [extracellular space] + Deoxyguanosine [extracellular space] ⇌ H+ [cytosol] + Deoxyguanosine [cytosol] | several | - | IX91_RS19260 and IX91_RS03740 and IX91_RS10365 and IX91_RS11990 | -
Xanthine ion-coupled transport | H+ [extracellular space] + XAN [extracellular space] ⇌ H+ [cytosol] + XAN [cytosol] | several | 2.A.40.-.- | IX91_RS16040 | -
oligopeptide-transporting ATPase | H2O [cytosol] + ATP [cytosol] + Gly-Gln [extracellular space] → ADP [cytosol] + Phosphate [cytosol] + H+ [cytosol] + Gly-Gln [cytosol] | several | 3.6.3.23, 3.A.1.5.- | (IX91_RS23135 and IX91_RS16595 and oppF) or (oppC and IX91_RS20100 and IX91_RS16605) or (IX91_RS16600 and oppD) or IX91_RS14665 or (IX91_RS16615 and IX91_RS22290 and IX91_RS09615 and IX91_RS16880 and IX91_RS23210 and IX91_RS23450) | -
deoxyinosine transport in via proton symport | H+ [extracellular space] + Deoxyinosine [extracellular space] ⇌ H+ [cytosol] + Deoxyinosine [cytosol] | several | - | IX91_RS19260 and IX91_RS03740 and IX91_RS10365 and IX91_RS11990 | -
ATP phosphohydrolase (vitamin B12-importing) | H2O [cytosol] + ATP [cytosol] + Vitamin B12r [extracellular space] → ADP [cytosol] + Phosphate [cytosol] + H+ [cytosol] + Vitamin B12r [cytosol] | several | 3.6.3.33 | btuC and btuD and btuF | -
cytosine transport in via proton symport | H+ [extracellular space] + Cytosine [extracellular space] ⇌ H+ [cytosol] + Cytosine [cytosol] | several | - | codB | -
Mg2+-importing ATPase | H2O [cytosol] + ATP [cytosol] + Mg [extracellular space] → ADP [cytosol] + Phosphate [cytosol] + H+ [cytosol] + Mg [cytosol] | several | 3.6.3.2, 7.2.2.m | - | -
monosaccharide-transporting ATPase | H2O [cytosol] + ATP [cytosol] + Thyminose [extracellular space] → ADP [cytosol] + Phosphate [cytosol] + H+ [cytosol] + Thyminose [cytosol] | several | 3.6.3.17 | rbsD and rbsB and rbsA and IX91_RS06265 and rbsC | -
Inorganic phosphate transporter | Phosphate [cytosol] + H+ [cytosol] → Phosphate [extracellular space] + H+ [extracellular space] | several | 2.A.20.-.- | IX91_RS12485 | -
L-tryptophan transport in via proton symport | L-Tryptophan [extracellular space] + H+ [extracellular space] ⇌ L-Tryptophan [cytosol] + H+ [cytosol] | several | 2.A.3.1.- | IX91_RS23225 and IX91_RS07965 | -
Gly-Try ABC transporters | H2O [cytosol] + ATP [cytosol] + Gly-Tyr [extracellular space] → ADP [cytosol] + Phosphate [cytosol] + H+ [cytosol] + Gly-Tyr [cytosol] | several | 3.A.1.5.- | (oppF and IX91_RS23135 and IX91_RS16595) or (oppC and IX91_RS20100 and IX91_RS16605) or (IX91_RS16600 and oppD) or IX91_RS14665 or (IX91_RS16615 and IX91_RS22290 and IX91_RS09615 and IX91_RS16880 and IX91_RS23210 and IX91_RS23450) | -
Proton sodium antiport | H+ [cytosol] + Na+ [extracellular space] ⇌ H+ [extracellular space] + Na+ [cytosol] | several | - | nhaA or tet(35) or (nhaC and tet(35)) | -
Glycine betaine transport via proton symport, reversible | H+ [extracellular space] + BET [extracellular space] ⇌ H+ [cytosol] + BET [cytosol] | several | 2.A.1.6.- | IX91_RS05035 | -
Tetradecanoate transport via proton symport | H+ [extracellular space] + Myristic acid [extracellular space] ⇌ H+ [cytosol] + Myristic acid [cytosol] | several | - | IX91_RS09625 and IX91_RS04700 and IX91_RS04695 | -
L-methionine S-oxide transport via ABC system | H2O [cytosol] + ATP [cytosol] + L-Methionine S-oxide [extracellular space] → ADP [cytosol] + Phosphate [cytosol] + H+ [cytosol] + L-Methionine S-oxide [cytosol] | several | - | IX91_RS11510 and IX91_RS11515 | -
oligopeptide-transporting ATPase | H2O [cytosol] + ATP [cytosol] + Ala-Leu [extracellular space] → ADP [cytosol] + Phosphate [cytosol] + H+ [cytosol] + Ala-Leu [cytosol] | several | 3.6.3.23, 3.A.1.5.- | (oppF and IX91_RS23135 and IX91_RS16595) or (oppC and IX91_RS16605 and IX91_RS20100) or (IX91_RS16600 and oppD) or IX91_RS14665 or (IX91_RS16615 and IX91_RS22290 and IX91_RS09615 and IX91_RS16880 and IX91_RS23210 and IX91_RS23450) | -
nitrate-transporting ATPase | H2O [cytosol] + ATP [cytosol] + Nitrate [extracellular space] → ADP [cytosol] + Phosphate [cytosol] + H+ [cytosol] + Nitrate [cytosol] | several | 3.6.3.26, 7.3.2.e | IX91_RS18075 | -
cysteate transport via ABC system | H2O [cytosol] + ATP [cytosol] + L-Cysteate [extracellular space] → ADP [cytosol] + Phosphate [cytosol] + H+ [cytosol] + L-Cysteate [cytosol] | several | - | IX91_RS19565 | -
oligopeptide-transporting ATPase | H2O [cytosol] + ATP [cytosol] + gly-asp-L [extracellular space] → ADP [cytosol] + Phosphate [cytosol] + H+ [cytosol] + gly-asp-L [cytosol] | several | 3.6.3.23 | (oppF and IX91_RS23135 and IX91_RS16595) or (oppC and IX91_RS16605 and IX91_RS20100) or (IX91_RS16600 and oppD) or IX91_RS14665 or (IX91_RS16615 and IX91_RS22290 and IX91_RS09615 and IX91_RS16880 and IX91_RS23210 and IX91_RS23450) | -
MOPS transport via ABC system | H2O [cytosol] + ATP [cytosol] + MOPS [extracellular space] → ADP [cytosol] + Phosphate [cytosol] + H+ [cytosol] + MOPS [cytosol] | several | - | IX91_RS19565 | -
Hypoxanthine ion-coupled transport | H+ [extracellular space] + HYXN [extracellular space] ⇌ H+ [cytosol] + HYXN [cytosol] | several | - | IX91_RS00485 and IX91_RS11785 | -
Dipeptide transport via ABC system (gly-pro-L) | H2O [cytosol] + ATP [cytosol] + gly-pro-L [extracellular space] → ADP [cytosol] + Phosphate [cytosol] + H+ [cytosol] + gly-pro-L [cytosol] | several | 3.A.1.5.- | (IX91_RS23135 and IX91_RS16595 and oppF) or (oppC and IX91_RS16605 and IX91_RS20100) or (IX91_RS16600 and oppD) or IX91_RS14665 or (IX91_RS16615 and IX91_RS22290 and IX91_RS09615 and IX91_RS16880 and IX91_RS23210 and IX91_RS23450) | -
sulfate transport in via proton symport | Sulfate [extracellular space] + H+ [extracellular space] ⇌ Sulfate [cytosol] + H+ [cytosol] | several | 2.A.53.-.- | IX91_RS10040 and IX91_RS02280 and IX91_RS08705 | -
cytochrome-c oxidase (H+/e- = 2) | 0.5 O2 [cytosol] + 6 H+ [cytosol] + 2 Cytochrome c2+ [cytosol] ⇌ H2O [cytosol] + 4 H+ [extracellular space] + 2 Cytochrome c3+ [cytosol] | several | 1.9.3.1 | coxB and ctaD and IX91_RS21855 | -
D-ribose transport out via ABC system | H2O [cytosol] + ATP [cytosol] + D-Ribose [cytosol] → ADP [cytosol] + Phosphate [cytosol] + H+ [cytosol] + D-Ribose [extracellular space] | several | 3.A.1.2.- | rbsD and rbsB and rbsA and IX91_RS06265 and rbsC | -
Gly-Leu ABC transporters | H2O [cytosol] + ATP [cytosol] + Gly-Leu [extracellular space] → ADP [cytosol] + Phosphate [cytosol] + H+ [cytosol] + Gly-Leu [cytosol] | several | 3.A.1.5.- | (oppF and IX91_RS23135 and IX91_RS16595) or (oppC and IX91_RS20100 and IX91_RS16605) or (IX91_RS16600 and oppD) or IX91_RS14665 or (IX91_RS16615 and IX91_RS22290 and IX91_RS09615 and IX91_RS16880 and IX91_RS23210 and IX91_RS23450) | -
TYRt6 | H+ [extracellular space] + L-Tyrosine [extracellular space] ⇌ H+ [cytosol] + L-Tyrosine [cytosol] | several | 2.A.3.1.- | IX91_RS18815 and IX91_RS08695 | -
O2 transport via diffusion | O2 [extracellular space] ⇌ O2 [cytosol] | several | - | - | -
Vitamin ABC transport | H2O [cytosol] + ATP [cytosol] + Vitamin B12 [extracellular space] → ADP [cytosol] + Phosphate [cytosol] + H+ [cytosol] + Vitamin B12 [cytosol] | several | - | btuD and btuC and btuF | -
choline transport via proton symport | H+ [extracellular space] + Choline [extracellular space] ⇌ H+ [cytosol] + Choline [cytosol] | several | - | (IX91_RS18040 and IX91_RS14045 and IX91_RS20560 and IX91_RS15935 and IX91_RS03600 and IX91_RS20510) or IX91_RS05035 | -
Dipeptide transport via ABC system (gly-glu) | H2O [cytosol] + ATP [cytosol] + gly-glu-L [extracellular space] → ADP [cytosol] + Phosphate [cytosol] + H+ [cytosol] + gly-glu-L [cytosol] | several | - | (IX91_RS23135 and IX91_RS16595 and oppF) or (oppC and IX91_RS20100 and IX91_RS16605) or (IX91_RS16600 and oppD) or IX91_RS14665 or (IX91_RS16615 and IX91_RS22290 and IX91_RS09615 and IX91_RS16880 and IX91_RS23210 and IX91_RS23450) | -
L-valine transport in via proton symport | H+ [extracellular space] + L-Valine [extracellular space] ⇌ H+ [cytosol] + L-Valine [cytosol] | several | - | brnQ | -
oligopeptide-transporting ATPase | H2O [cytosol] + ATP [cytosol] + Ala-Gln [extracellular space] → ADP [cytosol] + Phosphate [cytosol] + H+ [cytosol] + Ala-Gln [cytosol] | several | 3.6.3.23, 3.A.1.5.- | (IX91_RS23135 and IX91_RS16595 and oppF) or (oppC and IX91_RS16605 and IX91_RS20100) or (IX91_RS16600 and oppD) or IX91_RS14665 or (IX91_RS16615 and IX91_RS22290 and IX91_RS09615 and IX91_RS16880 and IX91_RS23210 and IX91_RS23450) | -
Uracil permease | H+ [extracellular space] + Uracil [extracellular space] ⇌ H+ [cytosol] + Uracil [cytosol] | several | 2.A.40.-.- | IX91_RS10870 | -
Dipeptide transport via ABC system (met-ala) | H2O [cytosol] + ATP [cytosol] + met-L-ala-L [extracellular space] → ADP [cytosol] + Phosphate [cytosol] + H+ [cytosol] + met-L-ala-L [cytosol] | several | 3.A.1.5.- | (oppF and IX91_RS23135 and IX91_RS16595) or (oppC and IX91_RS16605 and IX91_RS20100) or (IX91_RS16600 and oppD) or IX91_RS14665 or (IX91_RS16615 and IX91_RS22290 and IX91_RS09615 and IX91_RS16880 and IX91_RS23210 and IX91_RS23450) | -
Dipeptide transport via ABC system (gly-asn) | H2O [cytosol] + ATP [cytosol] + gly-asn-L [extracellular space] → ADP [cytosol] + Phosphate [cytosol] + H+ [cytosol] + gly-asn-L [cytosol] | several | 3.A.1.5.- | (oppF and IX91_RS23135 and IX91_RS16595) or (oppC and IX91_RS20100 and IX91_RS16605) or (IX91_RS16600 and oppD) or IX91_RS14665 or (IX91_RS16615 and IX91_RS22290 and IX91_RS09615 and IX91_RS16880 and IX91_RS23210 and IX91_RS23450) | -
Octadecanoate transport via proton symport | H+ [extracellular space] + ocdca [extracellular space] ⇌ H+ [cytosol] + ocdca [cytosol] | several | - | IX91_RS09625 and IX91_RS04700 and IX91_RS04695 | -
oligopeptide-transporting ATPase | H2O [cytosol] + ATP [cytosol] + Ala-His [extracellular space] → ADP [cytosol] + Phosphate [cytosol] + H+ [cytosol] + Ala-His [cytosol] | several | 3.6.3.23, 3.A.1.5.- | (oppF and IX91_RS23135 and IX91_RS16595) or (oppC and IX91_RS16605 and IX91_RS20100) or (IX91_RS16600 and oppD) or IX91_RS14665 or (IX91_RS16615 and IX91_RS22290 and IX91_RS09615 and IX91_RS16880 and IX91_RS23210 and IX91_RS23450) | -
CO2 transporter via diffusion | CO2 [extracellular space] ⇌ CO2 [cytosol] | several | - | - | -
cobalt transport in/out via permease (no H+) | Co2+ [extracellular space] → Co2+ [cytosol] | several | - | - | -
transport of 4-hydroxybenzyl alcohol [extraorganism-cytosol](passive) | 4-Hydroxy-benzylalcohol [cytosol] → 4-Hydroxy-benzylalcohol [extracellular space] | several | - | - | -
chlorideion transport out via diffusion | Cl- [extracellular space] → Cl- [cytosol] | several | - | - | -
Copper transport via ABC system | H2O [cytosol] + ATP [cytosol] + Cu2+ [extracellular space] → ADP [cytosol] + Phosphate [cytosol] + Cu2+ [cytosol] + H+ [cytosol] | several | - | IX91_RS10620 and IX91_RS11185 and IX91_RS07400 | -
Copper-transporting ATPase | H2O [cytosol] + ATP [cytosol] + Cu2+ [cytosol] → ADP [cytosol] + Phosphate [cytosol] + Cu2+ [extracellular space] + H+ [cytosol] | several | 3.6.3.-, 3.6.3.4, 3.A.3.-.- | IX91_RS10620 and IX91_RS11185 and IX91_RS07400 | -
EX_pro_L_e | L-Proline [cytosol] ⇌ L-Proline [extracellular space] | several | - | IX91_RS10110 | -
L-proline transport in via proton symport | H+ [extracellular space] + L-Proline [extracellular space] ⇌ H+ [cytosol] + L-Proline [cytosol] | several | - | IX91_RS10110 | -

Genes: IX91_RS19260, IX91_RS03740, IX91_RS10365, IX91_RS11990, IX91_RS10300, IX91_RS16530, IX91_RS11510, IX91_RS11515, IX91_RS10620, IX91_RS11185, IX91_RS05035, IX91_RS23135, IX91_RS16595, oppF, oppC, IX91_RS20100, IX91_RS16605, IX91_RS16600, oppD, IX91_RS14665, IX91_RS16615, IX91_RS22290, IX91_RS09615, IX91_RS16880, IX91_RS23210, IX91_RS23450, IX91_RS12485, ptsI, IX91_RS09875, IX91_RS07400, glpT, brnQ, amt, IX91_RS17375, IX91_RS07485, IX91_RS02360, IX91_RS19565, uhpT, cydB, cydA, sdhC, petA, IX91_RS12185, cydD, cydC, IX91_RS09625, IX91_RS04700, IX91_RS04695, melB, IX91_RS08675, fhuB, IX91_RS18350, IX91_RS18345, IX91_RS16040, btuC, btuD, btuF, codB, IX91_RS20465, rbsD, rbsB, rbsA, IX91_RS06265, rbsC, IX91_RS23225, IX91_RS07965, IX91_RS10110, nhaA, tet(35), nhaC, IX91_RS18075, IX91_RS00485, IX91_RS11785, IX91_RS10040, IX91_RS02280, IX91_RS08705, coxB, ctaD, IX91_RS21855, IX91_RS18815, IX91_RS08695, IX91_RS18040, IX91_RS14045, IX91_RS20560, IX91_RS15935, IX91_RS03600, IX91_RS20510, IX91_RS10870

Subsystem: Transport